A KEGG organism pathway
Organism: Methylocystis sp. SB2 (Prokaryotes > Bacteria > Alphaproteobacteria > Methylocystis)
Projected from a reference pathway through KEGG orthologs, so not all of it need apply to this organism.
Only part of this genome's gene assignments is listed here.

[Reactions]
* Acetylene => Ethylene. Acetylene + Reduced ferredoxin + 2 H+ + ATP + H2O <=> Ethylene + Oxidized ferredoxin + ADP + Orthophosphate (R05496, EC 1.18.6.1). Catalysed by nitrogenase molybdenum-iron protein alpha chain: nifD (LNB28_08480); nitrogenase iron protein NifH: nifH (LNB28_08275), nifH (LNB28_08485).

This pathway is Chloroalkane and chloroalkene degradation - Methylocystis sp. SB2.
KEGG pathway mesz00625
Class: Metabolism > Xenobiotics biodegradation and metabolism
